A KEGG organism pathway
Organism: Cobetia sp. cqz5-12 (Prokaryotes > Bacteria > other Gammaproteobacteria > Cobetia)
Genes are placed on KEGG's reference pathway by orthology. The organism may not use every step.
Only part of this genome's gene assignments is listed here.

[Interactions and regulation (reference wiring, genes placed by orthology)]
- Orthophosphate is linked to phoR (relation type not given).
- phoR activates phoB by phosphorylation.
- csrA induces expression of F8A90_04635 [barA].
- F8A90_04635 [barA] activates uvrY by phosphorylation.
- L-Noradrenaline/L-Adrenaline activates F8A90_10065 [qseC].
- Nitrogen is linked to F8A90_17020 [glnL] (relation type not given).
- F8A90_17020 [glnL] activates ntrC by phosphorylation.
- ntrC induces expression of glnT group (glnT, F8A90_03295 [glnA], F8A90_03305 [glnA], F8A90_17030 [glnA]).
- Succinate/(S)-Malate/L-Aspartate is linked to F8A90_01270 [dctB]/F8A90_16875 [dctB] (relation type not given).
- L-Noradrenaline/L-Adrenaline is linked to F8A90_10065 [qseC] (relation type not given).
- F8A90_10065 [qseC] indirectly activates F8A90_01945 [glrK].
- F8A90_01945 [glrK] activates glrR by phosphorylation.
- The complex of cheA + F8A90_00310 [mcp] activates F8A90_09350 [cheB] by phosphorylation.
- F8A90_09350 [cheB] inhibits F8A90_00310 [mcp] by demethylation.
- F8A90_09355 [cheR] activates F8A90_00310 [mcp] by methylation.

[Genes]
- F8A90_15800: NAD-dependent malic enzyme [K00027; EC 1.1.1.38]
- F8A90_01485: hypothetical protein [K00404; EC 7.1.1.9]
- petA (F8A90_03525): (GenBank) ubiquinol-cytochrome c reductase iron-sulfur subunit [K00411; EC 7.1.1.8]
- cydX (F8A90_05555): (GenBank) cytochrome bd-I oxidase subunit CydX [K00424; EC 7.1.1.7]
- F8A90_05545: cytochrome bd-I ubiquinol oxidase subunit CydA [K00425; EC 7.1.1.7]
- F8A90_10355: cytochrome ubiquinol oxidase subunit I [K00425; EC 7.1.1.7]
- cydB (F8A90_05550): (GenBank) cytochrome d ubiquinol oxidase subunit II [K00426; EC 7.1.1.7]
- cydB (F8A90_10350): (GenBank) cytochrome d ubiquinol oxidase subunit II [K00426; EC 7.1.1.7]
- F8A90_09355: chemotaxis protein CheR [K00575; EC 2.1.1.80]
- F8A90_00775: acetyl-CoA C-acetyltransferase [K00626; EC 2.3.1.9]
- F8A90_02740: acetyl-CoA C-acyltransferase [K00626; EC 2.3.1.9]
- F8A90_15740: [protein-PII] uridylyltransferase [K00990; EC 2.7.7.59]
- F8A90_02630: alkaline phosphatase [K01113; EC 3.1.3.1]
- glsB (F8A90_03990): (GenBank) glutaminase B [K01425; EC 3.5.1.2]
- F8A90_09660: hypothetical protein [K01644; EC 4.1.3.34]
- F8A90_03295: glutamine synthetase [K01915; EC 6.3.1.2]
- F8A90_03305: glutamine synthetase [K01915; EC 6.3.1.2]
- glnT (F8A90_07505): (GenBank) type III glutamate--ammonia ligase [K01915; EC 6.3.1.2]
- F8A90_17030: glutamate--ammonia ligase [K01915; EC 6.3.1.2]
- F8A90_03815: polysaccharide export protein [K01991]
- F8A90_11095: polysaccharide export protein Wza [K01991]
- F8A90_11595: polysaccharide export protein Wza [K01991]
- F8A90_11675: polysaccharide export protein Wza [K01991]
- F8A90_02720: PstS family phosphate ABC transporter substrate-binding protein [K02040]
- F8A90_10165: phosphate-binding protein [K02040]
- F8A90_17235: phosphate ABC transporter substrate-binding protein [K02040]
- F8A90_04795: heme A synthase [K02259; EC 1.17.99.9]
- F8A90_07380: CpaF family protein [K02283; EC 7.4.2.8]
- dnaA (F8A90_00005): chromosomal replication initiator protein [K02313]
- flgM (F8A90_09315): negative regulator of flagellin synthesis FlgM [K02398]
- flhC (F8A90_09385): flagellar transcriptional activator FlhC [K02402]
- motA (F8A90_09380): (GenBank) flagellar motor stator protein MotA [K02556]
- F8A90_00310: HAMP domain-containing protein [K03406]
- cheA (F8A90_09370): (GenBank) chemotaxis protein CheA [K03407; EC 2.7.13.3]
- F8A90_09350: chemotaxis response regulator protein-glutamate methylesterase [K03412; EC 3.1.1.61, 3.5.1.44]
- csrA (F8A90_15395): carbon storage regulator [K03563]
- F8A90_04595: DegQ family serine endoprotease [K04771; EC 3.4.21.107]
- uraH (F8A90_08220): (GenBank) hydroxyisourate hydrolase [K07127; EC 3.5.2.17]
- phoR (F8A90_17205): (GenBank) phosphate regulon sensor histidine kinase PhoR [K07636; EC 2.7.13.3]
- F8A90_01790: HAMP domain-containing protein [K07639; EC 2.7.13.3]
- F8A90_14235: HAMP domain-containing protein [K07642; EC 2.7.13.3]
- F8A90_10065: hypothetical protein [K07645; EC 2.7.13.3]
- F8A90_13930: sensor histidine kinase [K07649; EC 2.7.13.3]
- phoB (F8A90_17200): two-component system, OmpR family, phosphate regulon response regulator PhoB [K07657]
- F8A90_04635: response regulator [K07678; EC 2.7.13.3]
- uvrY (F8A90_12895): two-component system, NarL family, invasion response regulator UvrY [K07689]
- F8A90_17020: two-component sensor histidine kinase [K07708; EC 2.7.13.3]
- F8A90_01945: HAMP domain-containing histidine kinase [K07711; EC 2.7.13.3]
- ntrC (F8A90_17015): two-component system, NtrC family, nitrogen regulation response regulator GlnG [K07712]
- glrR (F8A90_01955): two-component system, NtrC family, response regulator GlrR [K07715]
- F8A90_05620: tripartite tricarboxylate transporter permease [K07793]
- F8A90_07290: tripartite tricarboxylate transporter permease [K07793]
- F8A90_10680: tripartite tricarboxylate transporter permease [K07793]
- F8A90_10760: tripartite tricarboxylate transporter permease [K07793]
- F8A90_05625: tripartite tricarboxylate transporter TctB family protein [K07794]
- F8A90_10685: tripartite tricarboxylate transporter TctB family protein [K07794]
- F8A90_10755: tripartite tricarboxylate transporter TctB family protein [K07794]
- F8A90_05630: tripartite tricarboxylate transporter substrate binding protein [K07795]
- F8A90_05640: tripartite tricarboxylate transporter substrate binding protein [K07795]
- F8A90_10690: tripartite tricarboxylate transporter substrate binding protein [K07795]
- F8A90_07715: M15 family metallopeptidase [K08641; EC 3.4.13.22]
- F8A90_01270: sensor histidine kinase [K10125; EC 2.7.13.3]
- F8A90_16875: sensor histidine kinase [K10125; EC 2.7.13.3]
- F8A90_00470: C4-dicarboxylate ABC transporter [K11688]
- F8A90_00490: TRAP transporter substrate-binding protein [K11688]
- F8A90_01105: TRAP transporter substrate-binding protein [K11688]
- F8A90_05900: TRAP transporter substrate-binding protein [K11688]
- F8A90_05905: hypothetical protein [K11688]
- F8A90_06970: C4-dicarboxylate ABC transporter substrate-binding protein [K11688]
- F8A90_07665: TRAP transporter substrate-binding protein [K11688]
- F8A90_07700: TRAP transporter substrate-binding protein DctP [K11688]
- F8A90_07830: TRAP transporter substrate-binding protein [K11688]
- F8A90_08300: ABC transporter substrate-binding protein [K11688]
- F8A90_09165: DctP family TRAP transporter solute-binding subunit [K11688]
- F8A90_09645: DctP family TRAP transporter solute-binding subunit [K11688]
- F8A90_09690: C4-dicarboxylate ABC transporter substrate-binding protein [K11688]
- F8A90_10720: TRAP transporter substrate-binding protein [K11688]
- F8A90_11165: TRAP transporter substrate-binding protein [K11688]
- F8A90_11175: TRAP transporter substrate-binding protein [K11688]
- F8A90_11210: TRAP transporter substrate-binding protein [K11688]
- F8A90_12655: TRAP transporter substrate-binding protein [K11688]
- F8A90_12735: TRAP transporter substrate-binding protein DctP [K11688]
- F8A90_12770: TRAP transporter substrate-binding protein [K11688]
- F8A90_13075: TRAP transporter substrate-binding protein [K11688]
- F8A90_13380: TRAP transporter substrate-binding protein [K11688]
- F8A90_17245: TRAP transporter substrate-binding protein [K11688]
- F8A90_00475: TRAP transporter small permease [K11689]
- F8A90_00500: TRAP transporter small permease subunit [K11689]
- F8A90_01110: TRAP transporter small permease subunit [K11689]
- F8A90_06975: TRAP transporter small permease subunit [K11689]
- F8A90_07660: TRAP transporter small permease [K11689]
- F8A90_07705: TRAP transporter small permease [K11689]
- F8A90_07835: TRAP transporter small permease [K11689]
- F8A90_08295: TRAP transporter small permease subunit [K11689]
- F8A90_09160: TRAP transporter small permease [K11689]
- F8A90_09650: TRAP transporter small permease [K11689]
- F8A90_09695: TRAP transporter small permease [K11689]
- F8A90_10725: TRAP transporter small permease subunit [K11689]
- F8A90_11180: TRAP transporter small permease [K11689]
- F8A90_11205: TRAP transporter small permease subunit [K11689]
- F8A90_12660: TRAP transporter small permease [K11689]
- F8A90_12740: TRAP transporter small permease [K11689]
- F8A90_12765: TRAP transporter small permease [K11689]
- F8A90_13070: TRAP transporter small permease [K11689]
- F8A90_13375: TRAP transporter small permease [K11689]
- F8A90_00480: TRAP transporter large permease [K11690]
- F8A90_00495: TRAP transporter large permease subunit [K11690]
- F8A90_01115: TRAP transporter large permease subunit [K11690]
- F8A90_06980: TRAP transporter large permease subunit [K11690]
- F8A90_07655: TRAP transporter large permease [K11690]
- F8A90_07710: TRAP transporter large permease [K11690]
- F8A90_07840: TRAP transporter large permease [K11690]
- F8A90_08290: TRAP transporter large permease subunit [K11690]
- F8A90_09155: TRAP transporter large permease [K11690]
- F8A90_09655: TRAP transporter large permease [K11690]
- F8A90_09700: TRAP transporter large permease subunit [K11690]
- F8A90_10730: TRAP transporter large permease [K11690]
- F8A90_11185: TRAP transporter large permease subunit [K11690]
- F8A90_11200: TRAP transporter large permease [K11690]
- F8A90_12665: TRAP transporter large permease subunit [K11690]
- F8A90_12745: TRAP transporter large permease [K11690]
- F8A90_12760: TRAP transporter large permease [K11690]
- F8A90_13065: TRAP transporter large permease subunit [K11690]
- F8A90_13370: TRAP transporter large permease subunit [K11690]
- F8A90_13180: TolC family outer membrane protein [K12340]
- F8A90_10050: HAMP domain-containing histidine kinase [K15011; EC 2.7.13.3]
- F8A90_11090: polysaccharide biosynthesis tyrosine autokinase [K16692; EC 2.7.10.3]
- F8A90_11590: polysaccharide biosynthesis tyrosine autokinase [K16692; EC 2.7.10.3]
- F8A90_11670: AAA family ATPase [K16692; EC 2.7.10.3]
- F8A90_02390: hybrid sensor histidine kinase\/response regulator [K20975; EC 2.7.13.3]
- F8A90_04385: low molecular weight phosphotyrosine protein phosphatase [K25307; EC 3.1.3.48]
- F8A90_10120: low molecular weight phosphotyrosine protein phosphatase [K25307; EC 3.1.3.48]

The pathway described above: Two-component system - Cobetia sp. cqz5-12
KEGG pathway cobc02020
Class: Environmental Information Processing > Signal transduction
